glycerophosphodiester degradation in Diaphorobacter nitroreducens
Subsystem of Diaphorobacter-nitroreducens (paromita98/RECONSTRUCTION-OF-GENOME-SCALE-METABOLIC-MODEL), a genome-scale metabolic model of Diaphorobacter nitroreducens. It holds 12 reactions.

1. sn-Glycero-3-phosphocholine glycerophosphohydrolase (rxn00758_c0), EC 3.1.4.46
   H2O + Glycerophosphocholine -> H+ + Choline + Glycerol-3-phosphate  (cytosol)

2. glycerol-3-phosphate dehydrogenase (menaquinone 7) (rxn05739_c0), EC 1.1.5.3
   Glycerol-3-phosphate + Menaquinone 7 -> Glycerone-phosphate + mql7  (cytosol)

3. sn-glycerol 3-phosphate:ubiquinone-8 oxidoreductase (rxn08556_c0), EC 1.1.5.3
   Glycerol-3-phosphate + Ubiquinone-8 -> Glycerone-phosphate + Ubiquinol-8  (cytosol)

4. glycerol-3-phosphate dehydrogenase (menaquinone-8) (rxn08557_c0), EC 1.1.5.3
   Glycerol-3-phosphate + Menaquinone 8 -> Glycerone-phosphate + Menaquinol 8  (cytosol)

5. anaerobic glycerol-3-phosphate dehydrogenase (rxn08558_c0), EC 1.1.5.3
   Glycerol-3-phosphate + 2-Demethylmenaquinone 8 -> Glycerone-phosphate + 2-Demethylmenaquinol 8  (cytosol)

6. glycerol-3-phosphate dehydrogenase (methylmenaquinone 7) (rxn13709_c0), EC 1.1.5.3
   Glycerol-3-phosphate + methylmenaquinone 7 -> Glycerone-phosphate + methymenaquinol 7  (cytosol)

7. sn-glycerol 3-phosphate:ubiquinone oxidoreductase (rxn14017_c0), EC 1.1.5.3
   Glycerol-3-phosphate + Q -> Glycerone-phosphate + QH2  (cytosol)

8. sn-glycerol 3-phosphate:quinone oxidoreductase (rxn14229_c0), EC 1.1.5.3
   Glycerol-3-phosphate + Chinone -> Glycerone-phosphate + Quinol  (cytosol)

9. 1-(sn-glycero-3-phospho)-1D-myo-inositol glycerophosphohydrolase (rxn00889_c0), EC 3.1.4.46
   H2O + sn-glycero-3-Phospho-1-inositol -> H+ + Glycerol-3-phosphate + L-Inositol  (cytosol)

10. sn-Glycero-3-phosphoethanolamine glycerophosphohydrolase (rxn01073_c0), EC 3.1.4.46
   H2O + Glycerophosphoethanolamine -> H+ + Glycerol-3-phosphate + Aminoethanol  (cytosol)

11. Glycerophosphodiester phosphodiesterase (Glycerophosphoserine) (rxn08668_c0), EC 3.1.4.46
   H2O + Glycerophosphoserine -> H+ + L-Serine + Glycerol-3-phosphate  (cytosol)

12. Glycerophosphodiester phosphodiesterase (Glycerophosphoglycerol) (rxn08669_c0), EC 3.1.4.46
   H2O + Glycerophosphoglycerol -> H+ + Glycerol-3-phosphate + Glycerol  (cytosol)